Cysteine Metabolism in Azotobacter vinelandii DJ
Subsystem of Azotobacter vinelandii DJ (jmcamza/biotech-strains-gems), a genome-scale metabolic model of Azotobacter vinelandii DJ. It holds 12 reactions and 17 genes.
The model file names no subsystems; reactions are grouped by the subsystem or pathway that their identifiers have in BiGG, VMH, KEGG or MetaCyc, so a group may be only a fragment of its pathway.

reaction | equation | compartment | EC | gene rule | PMID
AMPTASECG: Alanyl aminopeptidase (cys-gly) | Cys-Gly + H2O -> L-Cysteine + Glycine | cytosol | 3.4.13.18 | ACZ5DL_RS18230 or pepN or ACZ5DL_RS04665 | -
CYSDS: Cysteine Desulfhydrase | L-Cysteine + H2O -> Hydrogen sulfide + Ammonium + Pyruvate | cytosol | 4.4.1.8 | WP_012700751.1 or ACZ5DL_RS07660 | -
CYSS: Cysteine synthase | O-Acetyl-L-serine + Hydrogen sulfide -> Acetate + L-Cysteine + H+ | cytosol | 2.5.1.65 | cysK or cysM | -
CYSDSF: Cysteine desulfurase | L-Cysteine -> L-Alanine + Sulfur | cytosol | - | ACZ5DL_RS04665 | -
SADT2: Sulfate adenyltransferase | ATP + GTP + H2O + Sulfate -> Adenosine 5'-phosphosulfate + GDP + Phosphate + Diphosphate | cytosol | 2.7.7.4 | tuf | -
ADSK: Adenylyl-sulfate kinase | Adenosine 5'-phosphosulfate + ATP -> ADP + H+ + 3'-Phosphoadenylyl sulfate | cytosol | 2.7.1.25 | cysC or cysC or ACZ5DL_RS09665 | -
PAPSR: Phosphoadenylyl-sulfate reductase (thioredoxin) | 3'-Phosphoadenylyl sulfate + Reduced thioredoxin -> 2 H+ + Adenosine 3',5'-bisphosphate + Sulfite + Oxidized thioredoxin | cytosol | 1.8.4.8 | trxA | -
BPNT: 3',5'-bisphosphate nucleotidase | H2O + Adenosine 3',5'-bisphosphate -> AMP + Phosphate | cytosol | 3.1.3.7 | cysQ | -
PAPSR2: Phosphoadenylyl-sulfate reductase (glutaredoxin) | Glutaredoxin (reduced) + 3'-Phosphoadenylyl sulfate -> Glutaredoxin (oxidized) + 2 H+ + Adenosine 3',5'-bisphosphate + Sulfite | cytosol | 1.8.4.8 | grxC or grxD | -
SERAT: Serine O-acetyltransferase | Acetyl-CoA + L-Serine <-> O-Acetyl-L-serine + CoA | cytosol | 2.3.1.30 | cysE or epsC or cysE | -
SLCYSS: O-acetyl-L-serine sulfhydrylase | O-Acetyl-L-serine + Thiosulfate -> Acetate + S-Sulfo-L-cysteine | cytosol | 2.5.1.47 | WP_012701002.1 | -
SCYSSL: S-sulfo-L-cysteine sulfite lyase | 2 Reduced glutathione + S-Sulfo-L-cysteine -> L-Cysteine + Oxidized glutathione + H+ + Sulfite | cytosol | - | - | -

Genes: cysC, ACZ5DL_RS09665, ACZ5DL_RS18230, pepN, ACZ5DL_RS04665, cysQ, WP_012700751.1, ACZ5DL_RS07660, cysK, cysM, trxA, grxC, grxD, tuf, cysE, epsC, WP_012701002.1